Cardiolipin Biosynthesis CL(a-13:0/a-13:0/i-14:0/i-13:0)[rac] (SMP0408012)

Organism: Mus musculus
Category: Metabolite Pathway / Metabolic

Description:
Cardiolipin (CL) is an important component of the inner mitochondrial membrane where it constitutes about 20% of the total lipid composition. It is essential for the optimal function of numerous enzymes that are involved in mitochondrial energy metabolism (Wikipedia). Cardiolipin biosynthesis occurs mainly in the mitochondria, but there also exists an alternative synthesis route for CDP-diacylglycerol that takes place in the endoplasmic reticulum. This second route may supplement this pathway. All membrane-localized enzymes are coloured dark green in the image. First, dihydroxyacetone phosphate (or glycerone phosphate) from glycolysis is used by the cytosolic enzyme glycerol-3-phosphate dehydrogenase [NAD(+)] to synthesize sn-glycerol 3-phosphate. Second, the mitochondrial outer membrane enzyme glycerol-3-phosphate acyltransferase esterifies an acyl-group to the sn-1 position of sn-glycerol 3-phosphate to form 1-acyl-sn-glycerol 3-phosphate (lysophosphatidic acid or LPA). Third, the enzyme 1-acyl-sn-glycerol-3-phosphate acyltransferase converts LPA into phosphatidic acid (PA or 1,2-diacyl-sn-glycerol 3-phosphate) by esterifying an acyl-group to the sn-2 position of the glycerol backbone. PA is then transferred to the inner mitochondrial membrane to continue cardiolipin synthesis. Fourth, magnesium-dependent phosphatidate cytidylyltransferase catalyzes the conversion of PA into CDP-diacylglycerol. Fifth, CDP-diacylglycerol--glycerol-3-phosphate 3-phosphatidyltransferase synthesizes phosphatidylglycerophosphate (PGP). Sixth, phosphatidylglycerophosphatase and protein-tyrosine phosphatase dephosphorylates PGP to form phosphatidylglycerol (PG). Last, cardiolipin synthase catalyzes the synthesis of cardiolipin by transferring a phosphatidyl group from a second CDP-diacylglycerol to PG. It requires a divalent metal cation cofactor.

Reactions among these elements:
1. Dihydroxyacetone phosphate + NADH => Glycerol 3-phosphate + NAD; enzyme: Glycerol-3-phosphate dehydrogenase [NAD(+)], cytoplasmic (Gpd1)
2. Anteisotridecanoyl-CoA + Glycerol 3-phosphate => Coenzyme A + LysoPA(a-13:0/0:0); enzyme: Glycerol-3-phosphate acyltransferase
3. LysoPA(a-13:0/0:0) + Anteisotridecanoyl-CoA => PA(a-13:0/a-13:0) + Coenzyme A; enzyme: 1-Acyl-sn-glycerol-3-phosphate acyltransferase epsilon
4. Cytidine triphosphate + PA(a-13:0/a-13:0) => Pyrophosphate + CDP-DG(a-13:0/a-13:0); enzyme: Phosphatidate cytidylyltransferase 2
5. CDP-DG(a-13:0/a-13:0) + Glycerol 3-phosphate => PGP(a-13:0/a-13:0) + Cytidine monophosphate; enzyme: CDP-diacylglycerol--glycerol-3-phosphate 3-phosphatidyltransferase, mitochondrial

Proteins:
Glycerol-3-phosphate dehydrogenase [NAD(+)], cytoplasmic (Gpd1, P13707); Glycerol-3-phosphate dehydrogenase [NAD(+)], cytoplasmic (Gpd1, Q5DTS5); 1-Acyl-sn-glycerol-3-phosphate acyltransferase epsilon (Agpat5, Q9D1E8); 1-acyl-sn-glycerol-3-phosphate acyltransferase epsilon (Agpat5, Q8CGN6); Phosphatidate cytidylyltransferase 2 (Cds2, Q99L43); Phosphatidate cytidylyltransferase 2 (Cds2, Q6NSU1); CDP-diacylglycerol--glycerol-3-phosphate 3-phosphatidyltransferase, mitochondrial (Pgs1, Q8BHF7); CDP-diacylglycerol--glycerol-3-phosphate 3-phosphatidyltransferase, mitochondrial (Pgs1, Q8R4R7); Phosphatidylglycerophosphatase and protein-tyrosine phosphatase 1 (Ptpmt1, Q66GT5); Phosphatidylglycerophosphatase and protein-tyrosine phosphatase 1 (Ptpmt1, Q9D622); Glycerol-3-phosphate acyltransferase; Cardiolipin synthase

Genes in the diagram:
Gpam, Crls1

Metabolites:
Anteisotridecanoyl-CoA; CDP-DG(a-13:0/a-13:0); CDP-DG(i-14:0/i-13:0); Coenzyme A; Cytidine monophosphate; Cytidine triphosphate; Dihydroxyacetone phosphate; Glycerol 3-phosphate; Hydrogen Ion; LysoPA(a-13:0/0:0); NAD; NADH; PA(a-13:0/a-13:0); PG(16:0/16:0); PGP(a-13:0/a-13:0); Phosphate; Pyrophosphate; Water

References:
PMID 3027100, PMID 3755721, PMID 3015943, PMID 1721057, PMID 16682971, PMID 16141072